One subsystem of output_pathwaytools_CFT073 (PaulineGHG/aucomana), a genome-scale metabolic model of an organism or community that the file does not name: 6 reactions and 10 genes.

reaction | equation | compartment | EC | gene rule | PMID
Enolase | 2-phospho-D-glycerate <-> H2O + phosphoenolpyruvate | cytosol | - | c3344 | -
Pyruvate kinase I | H+ + phosphoenolpyruvate + ADP -> pyruvate + ATP | cytosol | - | (c2071) or (c2268) | -
Glyceraldehyde 3-phosphate dehydrogenase A | D-glyceraldehyde 3-phosphate + phosphate + NAD+ <-> H+ + 3-phospho-D-glyceroyl phosphate + NADH | cytosol | - | (c1843) or (c2184) | -
Phosphoglycerate kinase | 3-phospho-D-glycerate + ATP <-> 3-phospho-D-glyceroyl phosphate + ADP | cytosol | - | c3504 | -
Glucose-6-phosphate 1-dehydrogenase | D-glucopyranose 6-phosphate + NADP+ -> 6-phospho D-glucono-1,5-lactone + NADPH + H+ | cytosol | - | c2265 | -
Probable phosphoglycerate mutase 2 | 2-phospho-D-glycerate <-> 3-phospho-D-glycerate | cytosol | - | (c4438) or (c5482) or (c0831) | -

Genes: c3344, c1843, c2184, c2265, c2071, c2268, c3504, c4438, c5482, c0831

Subsystem: Entner-Doudoroff pathway I